888050.3 (emmamglass/ProbioticsAndWomensHealth): Galactose metabolism
Organism: Schaalia cardiffensis F0333
11 reactions and 11 genes.
The model file names no subsystems; reactions are grouped by the subsystem or pathway that their identifiers have in BiGG, VMH, KEGG or MetaCyc, so a group may be only a fragment of its pathway.
The model names genes by KEGG entries, such as pir:VN12_13410. These are probably homologs, not this organism's own genes.

1. UDPglucose:alpha-D-galactose-1-phosphate uridylyltransferase (rxn00701_c), EC 2.7.7.12
   UDP-glucose + D-Galactose 1-phosphate ⇌ UDP-galactose + Glucose-1-phosphate  (cytosol)
   Genes: pir:VN12_13410

2. 4-epimerase (rxn38829_c), EC 5.1.3.2
   UDP-glucose ⇌ UDP-galactose  (cytosol)
   Genes: bpro:PMF13cell1_05339 or nmz:NMBNZ0533_0083 or mpo:Mpop_0774 or cai:Caci_0994

3. UDP-D-galactopyranose furanomutase (rxn00358_c), EC 5.4.99.9
   UDP-galactose ⇌ UDP-D-galacto-1,4-furanose  (cytosol)
   Genes: soo:FBF35_04500

4. Lactose galactohydrolase (rxn35560_c), EC 3.2.1.108
   beta-Lactose + H2O ⇌ beta D-Galactose + ALPHA-D-GLUCOSE  (cytosol)
   Genes: alus:STSP2_02529

5. Sucrose Alpha-Glucohydrolase (rxn33488_c), EC 3.2.1.10, 3.2.1.20, 3.2.1.26
   H2O + Sucrose ⇌ D-Fructose + ALPHA-D-GLUCOSE  (cytosol)
   Genes: tpy:CQ11_05555 or soo:FBF35_02355

6. Stachyose Fructohydrolase (rxn33560_c), EC 3.2.1.26
   Stachyose + H2O ⇌ Manninotriose + D-Fructose  (cytosol)
   Genes: soo:FBF35_02355

7. Raffinose Fructohydrolase (rxn31954_c), EC 3.2.1.26
   Melitose + H2O ⇌ Melibiose + D-Fructose  (cytosol)
   Genes: soo:FBF35_02355

8. ATP:D-tagatose-6-phosphate 1-phosphotransferase (rxn33087_c), EC 2.7.1.11, 2.7.1.144, 2.7.1.56
   D-Tagatose 6-phosphate + ATP ⇌ D-Tagatose 1,6-biphosphate + ADP + H+  (cytosol)
   Genes: tez:BKM78_10280 or amy:ADJ76_00810

9. CTP:D-Tagatose 6-phosphate 1-phosphotransferase (rxn32803_c), EC 2.7.1.11
   CTP + D-Tagatose 6-phosphate ⇌ H+ + CDP + D-Tagatose 1,6-biphosphate  (cytosol)
   Genes: amy:ADJ76_00810

10. ITP:D-Tagatose 6-phosphate 1-phosphotransferase (rxn32571_c), EC 2.7.1.11
   ITP + D-Tagatose 6-phosphate ⇌ IDP + H+ + D-Tagatose 1,6-biphosphate  (cytosol)
   Genes: amy:ADJ76_00810

11. UTP:D-Tagatose 6-phosphate 1-phosphotransferase (rxn32492_c), EC 2.7.1.11
   UTP + D-Tagatose 6-phosphate ⇌ UDP + H+ + D-Tagatose 1,6-biphosphate  (cytosol)
   Genes: amy:ADJ76_00810